MacPyrAA_SEED_model (natJimenez/eukaryo_methods): Reactions with no subsystem
Organism: an organism or community that the file does not name
42 reactions and 26 genes.

1. L-Methionine:glyoxylate aminotransferase (rxn00454_c0), EC 2.6.1.73
   Glyoxalate + L-Methionine ⇌ Glycine + 4-methylthio 2-oxobutyrate  (cytosol_0)
   Genes: unknown gene

2. Plant Leaf Core auto biomass (bio1)
   0.0001 TPP [cytosol_0] + 0.0001 10-Formyltetrahydrofolate [cytosol_0] + 0.03 TTP [cytosol_0] + 0.026 CTP [cytosol_0] + 0.029 L-Cysteine [cytosol_0] + 0.000975 Phytonadiol [stroma_0] + 0.0001 FMN [cytosol_0] + 0.0001 NADPH [cytosol_0] + 0.096 L-Lysine [cytosol_0] + 0.0001 BIOT [cytosol_0] + 0.00013 NADP [cytosol_0] + 0.098 L-Aspartate [cytosol_0] + 0.015 Oleate [cytosol_0] + 0.076 Ferulate [cytosol_0] + 0.0001 FAD [cytosol_0] + 0.049 L-Tyrosine [cytosol_0] + 0.11 L-Arginine [cytosol_0] + 0.056 L-Asparagine [cytosol_0] + 0.172 L-Leucine [cytosol_0] + 0.21 Cl- [cytosol_0] + 0.00015 NADH [cytosol_0] + 0.001 Phosphopantetheine [cytosol_0] + 0.161 L-Alanine [cytosol_0] + 0.026 dCTP [cytosol_0] + 0.026 GTP [cytosol_0] + 0.0001 5-10-Methenyltetrahydrofolate [cytosol_0] + 0.0001 Pyridoxal phosphate [cytosol_0] + 0.086 cis-Aconitate [cytosol_0] + 0.0001 5-Formyltetrahydrofolate [cytosol_0] + 0.1 L-Serine [cytosol_0] + 0.0003 NAD [cytosol_0] + 0.0377 beta-D-Ribofuranose [cytosol_0] + 30 H2O [cytosol_0] + 0.074 L-Phenylalanine [cytosol_0] + 0.0001 2,3-dimethoxy-5-methyl-6-[(2E,6E,10E,14E,18E,22E,26E,30E)-3,7,11,15,19,23,27,31,35-nonamethylhexatriaconta-2,6,10,14,18,22,26,30,34-nonaen-1-yl]benzene-1,4-diol [cytosol_0] + 30.027 ATP [cytosol_0] + 0.039 L-Lactate [cytosol_0] + 0.0757 Oxaloacetate [cytosol_0] + 0.15 Glycine [cytosol_0] + 0.0001 Tetrahydrofolate [cytosol_0] + 0.000136 CoA [cytosol_0] + 0.55 4-Coumarate [cytosol_0] + 0.0001 5-10-Methylenetetrahydrofolate [cytosol_0] + 0.024 L-Tryptophan [cytosol_0] + 0.011 ocdca [cytosol_0] + 0.307 K+ [cytosol_0] + 0.13 L-Glutamate [cytosol_0] + 0.013 Citrate [cytosol_0] + 0.000543 S-Adenosyl-L-methionine [cytosol_0] + 0.03 dATP [cytosol_0] + 1.59 ALPHA-D-GLUCOSE [cytosol_0] + 0.038 L-Histidine [cytosol_0] + 0.083 L-Isoleucine [cytosol_0] + 0.049 L-Methionine [cytosol_0] + 0.096 L-Proline [cytosol_0] + 0.2271 FRUCTOSE [cytosol_0] + 0.766 UDP-xylose [cytosol_0] + 0.071 L-Glutamine [cytosol_0] + 0.027 UTP [cytosol_0] + 0.037 L-Malate [cytosol_0] + 0.0001 5-Methyltetrahydrofolate [cytosol_0] + 0.13 Glycerol-3-phosphate [cytosol_0] + 0.127 L-Valine [cytosol_0] + 0.000155 Plastoquinol-9 [cytosol_0] + 0.026 dGTP [cytosol_0] + 0.096 L-Threonine [cytosol_0] + 0.329 Palmitate [cytosol_0] → 30 H+ [cytosol_0] + 30 ADP [cytosol_0] + 30 Phosphate [cytosol_0] + Biomass [cytosol_0] + 0.766 UDP [cytosol_0] + 0.218 PPi [cytosol_0]

3. Plant Leaf auto biomass (bio2)
   0.083 L-Isoleucine [cytosol_0] + 0.038 L-Histidine [cytosol_0] + 0.000543 S-Adenosyl-L-methionine [cytosol_0] + 0.03 dATP [cytosol_0] + 1.59 ALPHA-D-GLUCOSE [cytosol_0] + 0.2271 FRUCTOSE [cytosol_0] + 0.096 L-Proline [cytosol_0] + 0.049 L-Methionine [cytosol_0] + 0.037 L-Malate [cytosol_0] + 0.027 UTP [cytosol_0] + 0.071 L-Glutamine [cytosol_0] + 0.766 UDP-xylose [cytosol_0] + 0.0001 5-Methyltetrahydrofolate [cytosol_0] + 0.00033 Vitamin E [cytosol_0] + 0.13 Glycerol-3-phosphate [cytosol_0] + 0.026 dGTP [cytosol_0] + 0.096 L-Threonine [cytosol_0] + 0.0026 beta-Carotene [cytosol_0] + 0.000155 Plastoquinol-9 [cytosol_0] + 0.127 L-Valine [cytosol_0] + 0.329 Palmitate [cytosol_0] + 0.0377 beta-D-Ribofuranose [cytosol_0] + 0.0003 NAD [cytosol_0] + 0.1 L-Serine [cytosol_0] + 30 H2O [cytosol_0] + 0.0001 2,3-dimethoxy-5-methyl-6-[(2E,6E,10E,14E,18E,22E,26E,30E)-3,7,11,15,19,23,27,31,35-nonamethylhexatriaconta-2,6,10,14,18,22,26,30,34-nonaen-1-yl]benzene-1,4-diol [cytosol_0] + 0.074 L-Phenylalanine [cytosol_0] + 0.0757 Oxaloacetate [cytosol_0] + 0.039 L-Lactate [cytosol_0] + 30.027 ATP [cytosol_0] + 0.55 4-Coumarate [cytosol_0] + 0.000136 CoA [cytosol_0] + 0.0001 5-10-Methylenetetrahydrofolate [cytosol_0] + 0.0001 Tetrahydrofolate [cytosol_0] + 0.15 Glycine [cytosol_0] + 0.011 ocdca [cytosol_0] + 0.024 L-Tryptophan [cytosol_0] + 0.13 L-Glutamate [cytosol_0] + 0.013 Citrate [cytosol_0] + 0.307 K+ [cytosol_0] + 0.049 L-Tyrosine [cytosol_0] + 0.11 L-Arginine [cytosol_0] + 0.056 L-Asparagine [cytosol_0] + 0.21 Cl- [cytosol_0] + 0.00015 NADH [cytosol_0] + 0.172 L-Leucine [cytosol_0] + 0.026 dCTP [cytosol_0] + 0.161 L-Alanine [cytosol_0] + 0.001 Phosphopantetheine [cytosol_0] + 0.026 GTP [cytosol_0] + 0.0001 Pyridoxal phosphate [cytosol_0] + 0.0001 5-10-Methenyltetrahydrofolate [cytosol_0] + 0.086 cis-Aconitate [cytosol_0] + 0.0001 5-Formyltetrahydrofolate [cytosol_0] + 0.03 TTP [cytosol_0] + 0.0001 10-Formyltetrahydrofolate [cytosol_0] + 0.0001 TPP [cytosol_0] + 0.0066 L-Ascorbate [cytosol_0] + 0.029 L-Cysteine [cytosol_0] + 0.026 CTP [cytosol_0] + 0.000975 Phytonadiol [stroma_0] + 0.0001 FMN [cytosol_0] + 0.0001 BIOT [cytosol_0] + 0.0001 NADPH [cytosol_0] + 0.096 L-Lysine [cytosol_0] + 0.00013 NADP [cytosol_0] + 0.098 L-Aspartate [cytosol_0] + 0.015 Oleate [cytosol_0] + 0.0001 FAD [cytosol_0] + 0.076 Ferulate [cytosol_0] → 0.218 PPi [cytosol_0] + Biomass [cytosol_0] + 0.766 UDP [cytosol_0] + 30 H+ [cytosol_0] + 30 Phosphate [cytosol_0] + 30 ADP [cytosol_0]

4. R15-RXN (rxn37695_c0), EC 2.6.1.88
   Pyruvate + L-Methionine ⇌ L-Alanine + 4-methylthio 2-oxobutyrate  (cytosol_0)
   Genes: unknown gene

5. UDPglucose:pyridoxine 5'-O-beta-D-glucosyltransferase (rxn01399_c0), EC 2.4.1.160
   UDP-glucose + Pyridoxol ⇌ UDP + 5'-O-beta-D-Glucosylpyridoxine  (cytosol_0)
   Genes: unknown gene

6. PPTT (rxn03892_d0), EC 2.5.1.-, 2.5.1.33
   Isopentenyldiphosphate + pendp → PPi + H+ + all-trans-Hexaprenyl diphosphate  (stroma_0)
   Genes: 8876022.g9045.t1 or 8870001.g4827.t1 or 1206583.estExt_Genewise1.C_320016

7. trans-hexaprenyltranstransferase (rxn03891_d0), EC 2.5.1.-, 2.5.1.30
   Isopentenyldiphosphate + all-trans-Hexaprenyl diphosphate → PPi + H+ + all-trans-Heptaprenyl diphosphate  (stroma_0)
   Genes: 8870001.g4827.t1 or 1206583.estExt_Genewise1.C_320016 or 8876022.g9045.t1

8. OPPSYN-RXN (rxn31768_d0), EC 2.5.1.-
   Isopentenyldiphosphate + all-trans-Heptaprenyl diphosphate → PPi + H+ + (2E,6E,10E,14E,18E,22E,26E)-3,7,11,15,19,23,27,31-octamethyldotriaconta-2,6,10,14,18,22,26,30-octaen-1-yl diphosphate  (stroma_0)
   Genes: 1206583.estExt_Genewise1.C_320016 or 8870001.g4827.t1 or 8876022.g9045.t1

9. (E)-octaprenyl-diphosphate:isopentenyl-diphosphate (rxn37610_d0), EC 2.5.1.-, 2.5.1.84, 2.5.1.85
   Isopentenyldiphosphate + (2E,6E,10E,14E,18E,22E,26E)-3,7,11,15,19,23,27,31-octamethyldotriaconta-2,6,10,14,18,22,26,30-octaen-1-yl diphosphate → PPi + H+ + Solanesyl diphosphate  (stroma_0)
   Genes: 1206583.estExt_Genewise1.C_320016 or 8870001.g4827.t1 or 8876022.g9045.t1

10. (E)-nonaprenyl-diphosphate:isopentenyl-diphosphatenonaprenyltranstransferase (rxn14012_d0), EC 2.5.1.-
   Isopentenyldiphosphate + Solanesyl diphosphate → PPi + H+ + all trans Decaprenyl diphosphate  (stroma_0)
   Genes: 8870001.g4827.t1 or 1206583.estExt_Genewise1.C_320016 or 8876022.g9045.t1

11. PPTT (rxn03892_m0), EC 2.5.1.-, 2.5.1.33
   Isopentenyldiphosphate + pendp → PPi + H+ + all-trans-Hexaprenyl diphosphate  (mitochondria_0)
   Genes: 1206583.estExt_Genewise1.C_320016 or 8870001.g4827.t1 or 8876022.g9045.t1

12. trans-hexaprenyltranstransferase (rxn03891_m0), EC 2.5.1.-, 2.5.1.30
   Isopentenyldiphosphate + all-trans-Hexaprenyl diphosphate → PPi + H+ + all-trans-Heptaprenyl diphosphate  (mitochondria_0)
   Genes: 8870001.g4827.t1 or 1206583.estExt_Genewise1.C_320016 or 8876022.g9045.t1

13. OPPSYN-RXN (rxn31768_m0), EC 2.5.1.-
   Isopentenyldiphosphate + all-trans-Heptaprenyl diphosphate → PPi + H+ + (2E,6E,10E,14E,18E,22E,26E)-3,7,11,15,19,23,27,31-octamethyldotriaconta-2,6,10,14,18,22,26,30-octaen-1-yl diphosphate  (mitochondria_0)
   Genes: 8876022.g9045.t1 or 1206583.estExt_Genewise1.C_320016 or 8870001.g4827.t1

14. (E)-octaprenyl-diphosphate:isopentenyl-diphosphate (rxn37610_m0), EC 2.5.1.-, 2.5.1.84, 2.5.1.85
   Isopentenyldiphosphate + (2E,6E,10E,14E,18E,22E,26E)-3,7,11,15,19,23,27,31-octamethyldotriaconta-2,6,10,14,18,22,26,30-octaen-1-yl diphosphate → PPi + H+ + Solanesyl diphosphate  (mitochondria_0)
   Genes: 8870001.g4827.t1 or 1206583.estExt_Genewise1.C_320016 or 8876022.g9045.t1

15. (E)-nonaprenyl-diphosphate:isopentenyl-diphosphatenonaprenyltranstransferase (rxn14012_m0), EC 2.5.1.-
   Isopentenyldiphosphate + Solanesyl diphosphate → PPi + H+ + all trans Decaprenyl diphosphate  (mitochondria_0)
   Genes: 8876022.g9045.t1 or 1206583.estExt_Genewise1.C_320016 or 8870001.g4827.t1

16. PPTT (rxn03892_r0), EC 2.5.1.-, 2.5.1.33
   Isopentenyldiphosphate + pendp → PPi + H+ + all-trans-Hexaprenyl diphosphate  (endoplasmic_Reticulum_0)
   Genes: 8876022.g9045.t1 or 1206583.estExt_Genewise1.C_320016 or 8870001.g4827.t1

17. trans-hexaprenyltranstransferase (rxn03891_r0), EC 2.5.1.-, 2.5.1.30
   Isopentenyldiphosphate + all-trans-Hexaprenyl diphosphate → PPi + H+ + all-trans-Heptaprenyl diphosphate  (endoplasmic_Reticulum_0)
   Genes: 8870001.g4827.t1 or 1206583.estExt_Genewise1.C_320016 or 8876022.g9045.t1

18. OPPSYN-RXN (rxn31768_r0), EC 2.5.1.-
   Isopentenyldiphosphate + all-trans-Heptaprenyl diphosphate → PPi + H+ + (2E,6E,10E,14E,18E,22E,26E)-3,7,11,15,19,23,27,31-octamethyldotriaconta-2,6,10,14,18,22,26,30-octaen-1-yl diphosphate  (endoplasmic_Reticulum_0)
   Genes: 8876022.g9045.t1 or 8870001.g4827.t1 or 1206583.estExt_Genewise1.C_320016

19. (E)-octaprenyl-diphosphate:isopentenyl-diphosphate (rxn37610_r0), EC 2.5.1.-, 2.5.1.84, 2.5.1.85
   Isopentenyldiphosphate + (2E,6E,10E,14E,18E,22E,26E)-3,7,11,15,19,23,27,31-octamethyldotriaconta-2,6,10,14,18,22,26,30-octaen-1-yl diphosphate → PPi + H+ + Solanesyl diphosphate  (endoplasmic_Reticulum_0)
   Genes: 8876022.g9045.t1 or 1206583.estExt_Genewise1.C_320016 or 8870001.g4827.t1

20. (E)-nonaprenyl-diphosphate:isopentenyl-diphosphatenonaprenyltranstransferase (rxn14012_r0), EC 2.5.1.-
   Isopentenyldiphosphate + Solanesyl diphosphate → PPi + H+ + all trans Decaprenyl diphosphate  (endoplasmic_Reticulum_0)
   Genes: 8870001.g4827.t1 or 1206583.estExt_Genewise1.C_320016 or 8876022.g9045.t1

21. Hypothetical enzyme (rxn13149_c0)
   2 H2O + 2 H+ + 3 Malonyl-CoA → 2 O2 + 2 CoA + 2 CO2 + Pimeloyl-CoA  (cytosol_0)
   Genes: unknown gene

22. 15-tetracosenoate-CoA ligase (rxn19246_d0), EC 6.2.1.3
   ATP + CoA + Nervonic acid → PPi + AMP + Nervonoyl-CoA  (stroma_0)
   Genes: 8871133.g12358.t1 or 9812995.estExt_fgenesh2_pg.C_2_t10285 or 9810170.estExt_fgenesh2_pm.C_260153 or 9686947.fgenesh2_kg.27__3119__TRINITY_DN61733_c0_g1_i29 or 9700923.fgenesh2_kg.28__5348__TRINITY_DN2177_c0_g1_i1 or 9697880.fgenesh2_kg.28__2305__TRINITY_DN4802_c0_g1_i2 or 9811096.estExt_fgenesh2_pm.C_330052

23. 15-tetracosenoate-CoA ligase (rxn19246_r0), EC 6.2.1.3
   ATP + CoA + Nervonic acid → PPi + AMP + Nervonoyl-CoA  (endoplasmic_Reticulum_0)
   Genes: 9811096.estExt_fgenesh2_pm.C_330052 or 9700923.fgenesh2_kg.28__5348__TRINITY_DN2177_c0_g1_i1 or 9697880.fgenesh2_kg.28__2305__TRINITY_DN4802_c0_g1_i2 or 9686947.fgenesh2_kg.27__3119__TRINITY_DN61733_c0_g1_i29 or 9810170.estExt_fgenesh2_pm.C_260153 or 8871133.g12358.t1 or 9812995.estExt_fgenesh2_pg.C_2_t10285

24. 15-tetracosenoate-CoA ligase (rxn19246_x0), EC 6.2.1.3
   ATP + CoA + Nervonic acid → PPi + AMP + Nervonoyl-CoA  (peroxisome_0)
   Genes: 8871133.g12358.t1 or 9812995.estExt_fgenesh2_pg.C_2_t10285 or 9810170.estExt_fgenesh2_pm.C_260153 or 9686947.fgenesh2_kg.27__3119__TRINITY_DN61733_c0_g1_i29 or 9700923.fgenesh2_kg.28__5348__TRINITY_DN2177_c0_g1_i1 or 9697880.fgenesh2_kg.28__2305__TRINITY_DN4802_c0_g1_i2 or 9811096.estExt_fgenesh2_pm.C_330052

25. PROLINE MULTIc (rxn20617_c0)
   ATP + NADPH + L-Glutamate + H+ ⇌ NADP + ADP + Phosphate + L-Glutamate5-semialdehyde  (cytosol_0)
   Genes: 8862531.g15359.t1 or 5055769.estExt_Genemark4.C_22_t30239 or 9798778.fgenesh2_pm.3__94 or 976813.CE976812_5450

26. PROLINE MULTIc d0 (rxn20617_d0)
   ATP + NADPH + L-Glutamate + H+ ⇌ NADP + ADP + Phosphate + L-Glutamate5-semialdehyde  (stroma_0)
   Genes: 5055769.estExt_Genemark4.C_22_t30239 or 976813.CE976812_5450 or 9798778.fgenesh2_pm.3__94 or 8862531.g15359.t1

27. 2-(alpha-hydroxyethyl)-TPP:[dihydrolipoyllysine-residue acetyltransferase]-lipoyllysine acetyltransferase (rxn22957_d0), EC 1.2.4.1
   2-Hydroxyethyl-ThPP + Pyruvate-dehydrogenase-lipoate → TPP + Pyruvate-dehydrogenase-acetylDHlipoyl  (stroma_0)
   Genes: 9700931.fgenesh2_kg.28__5356__TRINITY_DN104557_c0_g1_i6 or (9367417.fgenesh2_kg.1__18764__TRINITY_DN99043_c0_g1_i8 or 5048250.estExt_Genemark4.C_13_t20028 or 8858189.g18087.t1)

28. 2-(alpha-hydroxyethyl)-TPP:[dihydrolipoyllysine-residue acetyltransferase]-lipoyllysine acetyltransferase (rxn22957_m0), EC 1.2.4.1
   2-Hydroxyethyl-ThPP + Pyruvate-dehydrogenase-lipoate → TPP + Pyruvate-dehydrogenase-acetylDHlipoyl  (mitochondria_0)
   Genes: 9700931.fgenesh2_kg.28__5356__TRINITY_DN104557_c0_g1_i6 or (8858189.g18087.t1 or 9367417.fgenesh2_kg.1__18764__TRINITY_DN99043_c0_g1_i8 or 5048250.estExt_Genemark4.C_13_t20028)

29. UDP-glucose:4-aminobenzoate acylglucosyltransferase (rxn24131_c0)
   UDP-glucose + H+ + ABEE ⇌ UDP + p-PAPA-Glc  (cytosol_0)
   Genes: unknown gene

30. RXN-7614 (rxn24330_d0), EC 6.2.1.26
   ATP + CoA + Succinylbenzoate ⇌ ADP + Phosphate + Succinylbenzoyl-CoA  (stroma_0)
   Genes: 9674199.fgenesh2_kg.26__2124__TRINITY_DN16507_c0_g1_i2 or 1217286.estExt_Genewise1Plus.C_7_t10031

31. RXN-7614 (rxn24330_x0), EC 6.2.1.26
   ATP + CoA + Succinylbenzoate ⇌ ADP + Phosphate + Succinylbenzoyl-CoA  (peroxisome_0)
   Genes: 9674199.fgenesh2_kg.26__2124__TRINITY_DN16507_c0_g1_i2 or 1217286.estExt_Genewise1Plus.C_7_t10031

32. plastocyanin ferredoxin oxidoreductase light dependent d0 (rxn26754_d0), EC 1.97.1.12
   hn + Oxidized-ferredoxins + Plastocyanin-Reduced → Oxidized-Plastocyanins + Reduced-ferredoxins  (stroma_0)
   Genes: unknown gene

33. ATPReduct (rxn39245_c0)
   ATP + 2 H+ + Red-Thioredoxin → H2O + dATP + Ox-Thioredoxin  (cytosol_0)
   Genes: (8863803.g10670.t1 or 8875075.g3958.t1 or 9802962.fgenesh2_pm.24__42) or (9783130.fgenesh2_kg.contig_55'TRINITY_DN157881_c0_g1_i1 or 9807731.estExt_fgenesh2_pm.C_100043)

34. GTPReduct (rxn39246_c0)
   GTP + 2 H+ + Red-Thioredoxin → H2O + dGTP + Ox-Thioredoxin  (cytosol_0)
   Genes: (8875075.g3958.t1 or 8863803.g10670.t1 or 9802962.fgenesh2_pm.24__42) or (9783130.fgenesh2_kg.contig_55'TRINITY_DN157881_c0_g1_i1 or 9807731.estExt_fgenesh2_pm.C_100043)

35. CTPReduct (rxn39247_c0)
   CTP + 2 H+ + Red-Thioredoxin → H2O + dCTP + Ox-Thioredoxin  (cytosol_0)
   Genes: (9802962.fgenesh2_pm.24__42 or 8863803.g10670.t1 or 8875075.g3958.t1) or (9783130.fgenesh2_kg.contig_55'TRINITY_DN157881_c0_g1_i1 or 9807731.estExt_fgenesh2_pm.C_100043)

36. UTPReduct (rxn39248_c0)
   UTP + 2 H+ + Red-Thioredoxin → H2O + dUTP + Ox-Thioredoxin  (cytosol_0)
   Genes: (9802962.fgenesh2_pm.24__42 or 8863803.g10670.t1 or 8875075.g3958.t1) or (9783130.fgenesh2_kg.contig_55'TRINITY_DN157881_c0_g1_i1 or 9807731.estExt_fgenesh2_pm.C_100043)

37. 5 deoxyribose 1 phosphate isomerase (rxn39251_c0)
   H+ + 5-Deoxyribose-1-phosphate ⇌ 5 deoxy D ribulose 1 phosphate  (cytosol_0)
   Genes: unknown gene

38. 5 deoxyribulose 1 phosphate aldolase (rxn39252_c0)
   5 deoxy D ribulose 1 phosphate ⇌ 2 H+ + Acetaldehyde + Glycerone-phosphate  (cytosol_0)
   Genes: unknown gene

39. RXN-6884 (rxn24210_c0), EC 1.-.-.-
   O2 + 4 H+ + Reduced Ferroproteins → 2 H2O + Oxidized Ferroproteins  (cytosol_0)
   Genes: 1187870.estExt_Genewise1.C_4_t20220

40. RXN-6883 (rxn37784_c0)
   Ubiquinol-8 + Oxidized Ferroproteins ⇌ 2 H+ + Ubiquinone-8 + Reduced Ferroproteins  (cytosol_0)
   Genes: 1187870.estExt_Genewise1.C_4_t20220

41. RXN-6884 (rxn24210_m0), EC 1.-.-.-
   O2 + 4 H+ + Reduced Ferroproteins m0 → 2 H2O + Oxidized Ferroproteins m0  (mitochondria_0)
   Genes: 1187870.estExt_Genewise1.C_4_t20220

42. RXN-6883 (rxn37784_m0)
   Ubiquinol-8 + Oxidized Ferroproteins m0 ⇌ 2 H+ + Ubiquinone-8 + Reduced Ferroproteins m0  (mitochondria_0)
   Genes: 1187870.estExt_Genewise1.C_4_t20220